A KEGG organism pathway
Organism: Enterobacter sp. ODB01 (Prokaryotes > Bacteria > Enterobacteria > Enterobacter)
Derived from the reference map by orthology, which does not show that the pathway is active here.

Reaction sequence 1 (genes listed for only part of it)
Step 1: UDP-N-acetyl-alpha-D-glucosamine => UDP-3-O-(3-hydroxytetradecanoyl)-N-acetylglucosamine. Reaction R04567. No gene is listed for this step.
Step 2: UDP-3-O-(3-hydroxytetradecanoyl)-N-acetylglucosamine => UDP-3-O-(3-hydroxytetradecanoyl)-D-glucosamine. Reaction R04587. No gene is listed for this step.
Step 3: UDP-3-O-(3-hydroxytetradecanoyl)-D-glucosamine => UDP-2,3-bis(3-hydroxytetradecanoyl)glucosamine. Reaction R04550. No gene is listed for this step.
Step 4: UDP-2,3-bis(3-hydroxytetradecanoyl)glucosamine => Lipid X. UDP-2,3-bis(3-hydroxytetradecanoyl)glucosamine + H2O <=> UMP + Lipid X (R04549, EC 3.6.1.54). Catalysed by UDP-2,3-diacylglucosamine hydrolase: A4308_09305.
Step 5: UDP-2,3-bis(3-hydroxytetradecanoyl)glucosamine + Lipid X => Lipid A disaccharide. Reaction R04606. No gene is listed for this step.
Step 6: Lipid A disaccharide => 2,3,2'3'-Tetrakis(3-hydroxytetradecanoyl)-D-glucosaminyl-1,6-beta-D-glucosamine 1,4'-bisphosphate. ATP + Lipid A disaccharide <=> ADP + 2,3,2'3'-Tetrakis(3-hydroxytetradecanoyl)-D-glucosaminyl-1,6-beta-D-glucosamine 1,4'-bisphosphate (R04657, EC 2.7.1.130). Catalysed by tetraacyldisaccharide 4'-kinase: lpxK (A4308_11525).
Step 7: 2,3,2'3'-Tetrakis(3-hydroxytetradecanoyl)-D-glucosaminyl-1,6-beta-D-glucosamine 1,4'-bisphosphate => 3-Deoxy-D-manno-octulosonyl-lipid IV(A). 2,3,2'3'-Tetrakis(3-hydroxytetradecanoyl)-D-glucosaminyl-1,6-beta-D-glucosamine 1,4'-bisphosphate + CMP-3-deoxy-D-manno-octulosonate <=> 3-Deoxy-D-manno-octulosonyl-lipid IV(A) + CMP (R04658, EC 2.4.99.12). Catalysed by 3-deoxy-D-manno-octulosonic-acid transferase: A4308_07710.
Step 8: 3-Deoxy-D-manno-octulosonyl-lipid IV(A) => KDO2-lipid IVA. 3-Deoxy-D-manno-octulosonyl-lipid IV(A) + CMP-3-deoxy-D-manno-octulosonate <=> KDO2-lipid IVA + CMP (R05074, EC 2.4.99.13). Catalysed by 3-deoxy-D-manno-octulosonic-acid transferase: A4308_07710.
Step 9: KDO2-lipid IVA => Lauroyl-KDO2-lipid IV(A). Dodecanoyl-[acyl-carrier protein] + KDO2-lipid IVA <=> Lauroyl-KDO2-lipid IV(A) + Acyl-carrier protein (R05146, EC 2.3.1.241). Catalysed by Kdo2-lipid IVA lauroyltransferase/acyltransferase: A4308_13045, A4308_16210.
Step 10: Lauroyl-KDO2-lipid IV(A) => KDO2-lipid A. Tetradecanoyl-[acp] + Lauroyl-KDO2-lipid IV(A) <=> KDO2-lipid A + Acyl-carrier protein (R05075, EC 2.3.1.243). Catalysed by lauroyl-Kdo2-lipid IVA myristoyltransferase: A4308_17960.

Further reactions
1-Dephospho-KDO2-lipid A => 1-PEtN-KDO2-lipid A. Phosphatidylethanolamine + 1-Dephospho-KDO2-lipid A <=> Diacylglycerol + 1-PEtN-KDO2-lipid A (R12202, EC 2.7.8.43). Catalysed by lipid A ethanolaminephosphotransferase: A4308_14265.
Undecaprenyl phosphate alpha-L-Ara4N + 2,3,2'3'-Tetrakis(3-hydroxytetradecanoyl)-D-glucosaminyl-1,6-beta-D-glucosamine 1,4'-bisphosphate => Lipid IIA. Undecaprenyl phosphate alpha-L-Ara4N + 2,3,2'3'-Tetrakis(3-hydroxytetradecanoyl)-D-glucosaminyl-1,6-beta-D-glucosamine 1,4'-bisphosphate <=> Lipid IIA + di-trans,poly-cis-Undecaprenyl phosphate (R09773, EC 2.4.2.43). Catalysed by 4-amino-4-deoxy-L-arabinose transferase: arnT (A4308_05615).
Lipid IIA => Lipid IIB. Palmitoylphosphatidylcholine + Lipid IIA <=> 2-Acyl-sn-glycero-3-phosphocholine + Lipid IIB (R12206, EC 2.3.1.251). Catalysed by lipid IVA palmitoyltransferase: pagP (A4308_09990).
2,3,2'3'-Tetrakis(3-hydroxytetradecanoyl)-D-glucosaminyl-1,6-beta-D-glucosamine 1,4'-bisphosphate => Lipid IVB. Palmitoylphosphatidylcholine + 2,3,2'3'-Tetrakis(3-hydroxytetradecanoyl)-D-glucosaminyl-1,6-beta-D-glucosamine 1,4'-bisphosphate <=> 2-Acyl-sn-glycero-3-phosphocholine + Lipid IVB (R12187, EC 2.3.1.251). Catalysed by lipid IVA palmitoyltransferase: pagP.
Undecaprenyl phosphate alpha-L-Ara4N + Lipid IVB => Lipid IIB. Undecaprenyl phosphate alpha-L-Ara4N + Lipid IVB <=> Lipid IIB + di-trans,poly-cis-Undecaprenyl phosphate (R12207, EC 2.4.2.43). Catalysed by 4-amino-4-deoxy-L-arabinose transferase: arnT.
Deacyl-lipid IVA => Deacyl-lipid IVB. Palmitoylphosphatidylcholine + Deacyl-lipid IVA <=> 2-Acyl-sn-glycero-3-phosphocholine + Deacyl-lipid IVB (R12200, EC 2.3.1.251). Catalysed by lipid IVA palmitoyltransferase: pagP.
KDO2-lipid IVA => (9Z)-Hexadec-9-enoyl-KDO2-lipid IV(A). Hexadecenoyl-[acyl-carrier protein] + KDO2-lipid IVA <=> (9Z)-Hexadec-9-enoyl-KDO2-lipid IV(A) + Acyl-carrier protein (R10906, EC 2.3.1.242). Catalysed by KDO2-lipid IV(A) palmitoleoyltransferase: A4308_20560.
(9Z)-Hexadec-9-enoyl-KDO2-lipid IV(A) => Palmitoleoyl-myristoyl-KDO2-lipid A. Tetradecanoyl-[acp] + (9Z)-Hexadec-9-enoyl-KDO2-lipid IV(A) <=> Palmitoleoyl-myristoyl-KDO2-lipid A + Acyl-carrier protein (R12197, EC 2.3.1.243). Catalysed by lauroyl-Kdo2-lipid IVA myristoyltransferase: A4308_17960.
Undecaprenyl phosphate alpha-L-Ara4N + KDO2-lipid A => alpha-Kdo-(2->4)-alpha-Kdo-(2->6)-[4-P-L-Ara4N]-lipid A. KDO2-lipid A + Undecaprenyl phosphate alpha-L-Ara4N <=> alpha-Kdo-(2->4)-alpha-Kdo-(2->6)-[4-P-L-Ara4N]-lipid A + di-trans,poly-cis-Undecaprenyl phosphate (R09781, EC 2.4.2.43). Catalysed by 4-amino-4-deoxy-L-arabinose transferase: arnT.
KDO2-lipid A => KDO2-lipid A 1-diphosphate. di-trans,poly-cis-Undecaprenyl diphosphate + KDO2-lipid A <=> di-trans,poly-cis-Undecaprenyl phosphate + KDO2-lipid A 1-diphosphate (R11186, EC 2.7.4.29). Catalysed by Kdo2-lipid A phosphotransferase: A4308_19810.
KDO2-lipid A => PEtN-KDO2-lipid A. Phosphatidylethanolamine + KDO2-lipid A <=> 1,2-Diacyl-sn-glycerol + PEtN-KDO2-lipid A (R11204, EC 2.7.8.42). Catalysed by KDO II ethanolaminephosphotransferase: A4308_08080.
KDO2-lipid A => KDO2-lipid A 1-(2-aminoethyl diphosphate). Phosphatidylethanolamine + KDO2-lipid A <=> Diacylglycerol + KDO2-lipid A 1-(2-aminoethyl diphosphate) (R11555, EC 2.7.8.43). Catalysed by lipid A ethanolaminephosphotransferase: A4308_14265.
KDO2-lipid A 1-(2-aminoethyl diphosphate) => KDO2-lipid A 1,4'-bis(2-aminoethyl diphosphate). Phosphatidylethanolamine + KDO2-lipid A 1-(2-aminoethyl diphosphate) <=> Diacylglycerol + KDO2-lipid A 1,4'-bis(2-aminoethyl diphosphate) (R11557, EC 2.7.8.43). Catalysed by lipid A ethanolaminephosphotransferase: A4308_14265.
KDO2-lipid A => (S)-2-Hydroxymyristate-modified lipid A. KDO2-lipid A + 2-Oxoglutarate + Oxygen <=> (S)-2-Hydroxymyristate-modified lipid A + Succinate + CO2 (R12210, EC 1.14.11.-). Catalysed by beta-hydroxylase: A4308_01145.
KDO2-lipid A => C16-KDO2-lipid A. Palmitoylphosphatidylcholine + KDO2-lipid A <=> 2-Acyl-sn-glycero-3-phosphocholine + C16-KDO2-lipid A (R12211, EC 2.3.1.251). Catalysed by lipid IVA palmitoyltransferase: pagP.
Octadecanoyl-[acyl-carrier protein] + H. pylori KDO2-lipid IVA <=> Stearoyl-KDO2-lipid IVA + Acyl-carrier protein (R12193, EC 2.3.1.-). Catalysed by Kdo2-lipid IVA lauroyltransferase/acyltransferase: A4308_13045, A4308_16210.
3-Deoxy-D-manno-octulosonyl-lipid IV(A) + CMP-3-deoxy-D-manno-octulosonate <=> Di[3-deoxy-D-manno-octulosonyl]-lipid IV(A) + CMP (R06285, EC 2.4.99.13). Catalysed by 3-deoxy-D-manno-octulosonic-acid transferase: A4308_07710.

Other genes on the map
A4308_07755: lipopolysaccharide heptosyltransferase 1 [K02841; EC 2.4.99.23]
A4308_07760: ADP-heptose--LPS heptosyltransferase [K02843; EC 2.4.99.24]
A4308_07730: putative lipopolysaccharide heptosyltransferase III [K02849; EC 2.4.99.25]
A4308_07715: glycosyl transferase [K19354; EC 2.4.1.-]
A4308_07725: glycosyl transferase family 1 [K02844; EC 2.4.1.-]

This pathway is Lipopolysaccharide biosynthesis - Enterobacter sp. ODB01.
KEGG pathway end00540
Class: Metabolism > Glycan biosynthesis and metabolism
